One subsystem of The Consensus Genome-Scale Metabolic Model of Yeast (hongzhonglu/digital_cell_course), a genome-scale metabolic model of Saccharomyces cerevisiae S288C: 20 reactions and 10 genes.

- 2-oxobutanoate + H+ + pyruvate => (S)-2-acetyl-2-hydroxybutanoate + CO2 in the mitochondrion. 2-aceto-2-hydroxybutanoate synthase (EC 2.2.1.6), encoded by (ILV6 [YCL009C] and ILV2 [YMR108W]) or ILV2 [YMR108W]. PMID 8972574.
- (S)-2-acetyl-2-hydroxybutanoate + H+ + NADPH => (2R,3R)-2,3-dihydroxy-3-methylpentanoate + NADP(+) in the mitochondrion. ketol-acid reductoisomerase (2-aceto-2-hydroxybutanoate) (EC 1.1.1.86), encoded by ILV5 [YLR355C]. PMID 3027658.
- (2R,3R)-2,3-dihydroxy-3-methylpentanoate => (S)-3-methyl-2-oxopentanoate + H2O in the mitochondrion. dihydroxy-acid dehydratase (2,3-dihydroxy-3-methylpentanoate) (EC 4.2.1.9), encoded by ILV3 [YJR016C]. PMID 14576278.
- 2-oxoglutarate + L-isoleucine <=> (S)-3-methyl-2-oxopentanoate + L-glutamate in the mitochondrion. isoleucine transaminase (EC 2.6.1.42), encoded by BAT1 [YHR208W]. PMID 8798704.
- 2-oxoglutarate + L-leucine <=> 4-methyl-2-oxopentanoate + L-glutamate in the mitochondrion. leucine transaminase (EC 2.6.1.42), encoded by BAT1 [YHR208W]. PMID 8798704.
- 2-oxoglutarate + L-valine <=> 3-methyl-2-oxobutanoate + L-glutamate in the mitochondrion. valine transaminase, mitochondiral (EC 2.6.1.42), encoded by BAT1 [YHR208W]. PMID 9748245.
- 3-methyl-2-oxobutanoate + acetyl-CoA + H2O => 2-isopropylmalate + CoA + H+ in the mitochondrion. 2-isopropylmalate synthase (EC 2.3.3.13), encoded by LEU4 [YNL104C]. PMID 6090272.
- (2S)-2-isopropyl-3-oxosuccinate + H+ => 4-methyl-2-oxopentanoate + CO2 in the mitochondrion. 2-oxo-4-methyl-3-carboxypentanoate decarboxylation (EC 2.6.1.42), no gene assigned.
- (2R,3S)-3-isopropylmalate <=> 2-isopropylmaleic acid + H2O in the cytoplasm. 3-isopropylmalate dehydratase (EC 4.2.1.33), encoded by LEU1 [YGL009C]. PMID 3071717.
- 2-isopropylmaleic acid + H2O <=> 2-isopropylmalate in the cytoplasm. 2-isopropylmalate hydratase (EC 4.2.1.33), encoded by LEU1 [YGL009C]. PMID 3071717.
- (2R,3S)-3-isopropylmalate + NAD => (2S)-2-isopropyl-3-oxosuccinate + H+ + NADH in the cytoplasm. 3-isopropylmalate dehydrogenase (EC 1.1.1.85), encoded by LEU2 [YCL018W]. PMID 6297759.
- (2S)-2-isopropyl-3-oxosuccinate + H+ => 4-methyl-2-oxopentanoate + CO2 in the cytoplasm. 2-oxo-4-methyl-3-carboxypentanoate decarboxylation (EC 2.6.1.42), no gene assigned.
- 2-oxoglutarate + L-leucine <=> 4-methyl-2-oxopentanoate + L-glutamate in the cytoplasm. leucine transaminase (EC 2.6.1.42), encoded by BAT2 [YJR148W]. PMID 9748245.
- 2-oxoglutarate + L-isoleucine <=> (S)-3-methyl-2-oxopentanoate + L-glutamate in the cytoplasm. isoleucine transaminase (EC 2.6.1.42), encoded by BAT2 [YJR148W]. PMID 8798704.
- 2-oxoglutarate + L-valine <=> 3-methyl-2-oxobutanoate + L-glutamate in the cytoplasm. valine transaminase (EC 2.6.1.42), encoded by BAT2 [YJR148W]. PMID 9748245.
- 3-methyl-2-oxobutanoate + acetyl-CoA + H2O => 2-isopropylmalate + CoA + H+ in the cytoplasm. 2-isopropylmalate synthase (EC 2.3.3.13), encoded by LEU4 [YNL104C] or LEU9 [YOR108W]. PMID 6090272.
- H+ + 2 pyruvate => 2-acetyllactic acid + CO2 in the mitochondrion. acetolactate synthase (EC 2.2.1.6), encoded by (ILV6 [YCL009C] and ILV2 [YMR108W]) or ILV2 [YMR108W]. PMID 8972574.
- 2-acetyllactic acid + H+ + NADPH => (R)-2,3-dihydroxy-3-methylbutanoate + NADP(+) in the mitochondrion. acetohydroxy acid isomeroreductase (EC 1.1.1.86), encoded by ILV5 [YLR355C]. PMID 8972574.
- (R)-2,3-dihydroxy-3-methylbutanoate => 3-methyl-2-oxobutanoate + H2O in the mitochondrion. dihydroxy-acid dehydratase (2,3-dihydroxy-3-methylbutanoate) (EC 4.2.1.9), encoded by ILV3 [YJR016C]. PMID 14576278.
- NAD + (2R,3S)-3-methylmalate => 2-oxobutanoate + CO2 + NADH in the cytoplasm. (2R,3S)-3-methylmalate:NAD+ oxidoreductase (EC 1.1.1.-, 1.1.1.85), no gene assigned. metabolites observed in metabolomics data (PR #156)

Subsystem: Valine, leucine and isoleucine metabolism